P3_A10 (Mvgnu/glyclact): genome-scale metabolic model of an organism or community that the file does not name
File P3_A10.xml in the GitHub repository Mvgnu/glyclact.

The model has 2761 reactions, 1768 metabolites and 1338 genes. Metabolites by compartment: cytosol 1086, extracellular space 345, periplasm 337.
The model file names no subsystems; reactions are grouped by the subsystem or pathway that their identifiers have in BiGG, VMH, KEGG or MetaCyc, so a group may be only a fragment of its pathway.

Subsystems (reactions, genes):
- Exchange and demand reactions: 353, 0
- Transport, Inner Membrane: 231, 149
- Transport: 185, 244
- Transport, Outer Membrane Porin: 156, 5
- Nucleotide Salvage Pathway: 140, 111
- Alternate Carbon Metabolism: 135, 137
- Cofactor and Prosthetic Group Biosynthesis: 120, 133
- Glycerophospholipid metabolism: 99, 17
- Fatty Acid Metabolism: 71, 3
- Inorganic Ion Transport and Metabolism: 70, 60
- Transport, extracellular: 50, 49
- Transport, Outer Membrane: 48, 1
- Cell Envelope Biosynthesis: 43, 33
- Amino Acid Metabolism: 39, 15
- Membrane Lipid Metabolism: 36, 8
- Nucleotide Metabolism: 36, 12
- Arginine and proline metabolism: 34, 35
- Murein Recycling: 32, 19
- Glycolysis / Gluconeogenesis: 28, 46
- Valine, leucine, and isoleucine metabolism: 25, 20
- Reactions with no subsystem: 25, 21
- Amino acids and related molecules: 23, 19
- Purine and Pyrimidine Biosynthesis: 22, 21
- Methionine Metabolism: 22, 19
- Oxidative Phosphorylation: 22, 33
- Cofactor and Prosthetic Group Metabolism: 21, 28
- Tyrosine, Tryptophan, and Phenylalanine Metabolism: 21, 26
- Carbohydrates and related molecules: 18, 20
- Threonine and Lysine Metabolism: 18, 26
- Nitrogen metabolism: 16, 9
- Murein Biosynthesis: 16, 10
- Pentose phosphate pathway: 15, 17
- Nucleotides and nucleic acids: 14, 12
- Folate Metabolism: 14, 17
- Transport, ABC system: 13, 23
- Glycine and Serine Metabolism: 13, 17
- Carbohydrate Metabolism: 13, 10
- Pyruvate metabolism: 13, 12
- Butanoate metabolism: 13, 14
- Cysteine Metabolism: 13, 21
- ATP-driven transport: 13, 14
- Aromatic Compound degradation: 12, 3
- 4 hydroxyphenylacetate catabolism: 11, 1
- Citric Acid Cycle: 11, 15
- Alanine and Aspartate Metabolism: 11, 14
- Histidine metabolism: 11, 14
- Purine metabolism: 10, 9
- Lipid Metabolism: 10, 5
- Xenobiotic tolerance: 10, 3
- Aromatic Compounds Degradation, B Ketoadipate pathway: 9, 3
- Secondary transporters: 9, 7
- Energy Production and Conversion: 9, 9
- Iron uptake and metabolism: 9, 7
- Valine, leucine and isoleucine degradation: 9, 7
- Alternate Carbon and Nitrogen source, Amines and Polyamines Metabolism: 8, 2
- Pyrimidine metabolism: 8, 6
- Phosphate and sulfur: 8, 4
- Glutamate metabolism: 8, 12
- Alternate Carbon, Levulinate Metabolism: 7, 1
- Starch and sucrose metabolism: 7, 11
- PHAs Metabolism: 7, 0
- Mannan Metabolism: 7, 2
- Alternate Carbon and Nitrogen source, D Amino acids Metabolism: 6, 1
- Fructose and mannose metabolism: 6, 6
- Methylglyoxal Metabolism: 6, 13
- Lipids: 6, 8
- Glycine, serine and threonine metabolism: 6, 6
- Sulfur metabolism: 6, 6
- Transport, solvent extrusion: 6, 4
- Galactose metabolism: 6, 4
- Membrane bioenergetics: 6, 16
- Glyoxylate and dicarboxylate metabolism: 6, 8
- Metabolite Repair: 6, 1
- Transport of unknown mechanism: 5, 0
- Other Amino Acid Metabolism: 5, 6
- Cell Wall/Membrane/Envelope Metabolism: 5, 4
- Pyrimidine catabolism: 5, 2
- Xylan Metabolism: 5, 5
- Anaplerotic Reactions: 5, 6
- Central Metabolism: 4, 4
- Alanine, aspartate and glutamate metabolism: 4, 2
- Fatty Acid Degradation: 4, 3
- Selenoamino acid metabolism: 4, 1
- Nucleotides: 4, 3
- Redox Metabolism: 4, 4
- Phenylalanine, tyrosine and tryptophan biosynthesis: 4, 2
- PEP-dependent transporter: 4, 5
- Folate biosynthesis: 4, 2
- NAD Metabolism: 4, 4
- Fatty acid synthesis: 4, 9
- Glutathione metabolism: 4, 6
- Thiamine metabolism: 4, 3
- Alternate Carbon and Nitrogen source, Dipeptide Metabolism: 3, 0
- Pantothenate and CoA biosynthesis: 3, 2
- Aromatic Compounds Degradation, Toluene Pathway: 3, 1
- Riboflavin metabolism: 3, 5
- Propanoate metabolism: 3, 1
- Lysine biosynthesis: 3, 2
- Vitamins and Cofactor Biosynthesis: 3, 2
- Phosphonate and phosphinate metabolism: 3, 1
- Coenzymes and prosthetic groups: 3, 4
- Glycerolipid metabolism: 3, 8
- Vitamin B12 and protoheme metabolism: 3, 1
- Cell Envelope Biosynthesis, Cellulose Metabolism: 3, 2
- Lysine metabolism: 3, 1
- Fatty acid activation: 3, 1
- Channel-type facilitator: 3, 8
- Vitamin B6 metabolism: 3, 2
- Phenylalanine metabolism: 3, 1
- Phosphonate and phosphate metabolism: 3, 2
- 1 2 Propanediol Catabolism: 2, 1
- Alternate Carbon: 2, 1
- Benzoate degradation: 2, 2
- Pentose and glucuronate interconversions: 2, 3
- Purine metabolism (De novo): 2, 1
- Arabinogalactan biosynthesis: 2, 1
- Tryptophan metabolism: 2, 2
- Nicotinate and nicotinamide metabolism: 2, 2
- Alternate Carbon and Nitrogen source, Nucleotide Metabolism: 2, 2
- ROS Detoxification: 2, 5
- Sulfite metabolism: 2, 2
- One carbon pool by folate: 2, 3
- Glyoxylate Metabolism: 2, 1
- Inositol Metabolism: 2, 3
- Alternate Carbon, Ascorbate and Aldarate Metabolism: 2, 1
- Terpenoid backbone biosynthesis: 2, 1
- Glucan Metabolism: 2, 3
- Amino acid metabolism: Valine, Leucine and Isoleucine biosynthesis: 2, 1
- Inositol phosphate metabolism: 2, 1
- Biomass and maintenance functions: 2, 2
- Aminosugar metabolism: 2, 2
- Aromatic Acid Breakdown: 1, 1
- Cofactor and Prosthetic Group Biosynthesis, Thiamine Metabolism: 1, 0
- PHB byosynthesis: 1, 0
- Alternate Carbon, Butanediol Metabolism: 1, 1
- Vitamins & Cofactor Biosynthesis: 1, 1
- aminophosphonate metabolism: 1, 0
- Lysine degradation: 1, 0
- Urea cycle/amino group metabolism: 1, 1
- arsenate detoxification II: 1, 1
- Cellulose Metabolism: 1, 0
- Oxidoreduction of electron transfer metabolites: 1, 1
- Alternate Carbon and Nitrogen source, Ectoine Metabolism: 1, 1
- Phenylacetyl-CoA pathway: 1, 1
- Methane metabolism: 1, 1
- Photosynthesis: 1, 1
- Cholesterol metabolism: 1, 1
- Membrane Metabolism: 1, 0
- Putative Transporters: 1, 0
- Calvin cycle/Pentose phosphate pathway: 1, 1
- Teichoic acid biosynthesis: 1, 2
- Tyrosine metabolism: 1, 1
- Fatty acid elongation: 1, 6
- Laminarine Metabolism: 1, 2
- beta-Alanine metabolism: 1, 2
- Ubiquinone and other terpenoid-quinone biosynthesis: 1, 0
- D-Arginine and D-ornithine metabolism: 1, 0
- Photorespiration/Glyoxylate Degredation: 1, 3
- Gluconeogenesis: 1, 1
- TCA cycle: 1, 1
- Pyruvate metabolism/TCA Reactions: 1, 1
- Aromatic Compounds Degradation, Homogentisate pathway: 1, 0
- Pyridoxine Metabolism: 1, 1
- Raffinose Metabolism: 1, 3
- Alternate Carbon source: 1, 1
- Sulfur Cysteine and methionine metabolism: 1, 0
- Peptidoglycan Metabolism: 1, 0
- UREA CYCLE: 1, 6

Biomass reaction Biomass reaction: 0.000223 10-Formyltetrahydrofolate + 0.513689 L-Alanine + 0.000223 S-Adenosyl-L-methionine + 0.295792 L-Arginine + 0.241055 L-Asparagine + 0.241055 L-Aspartate + 54.1248 ATP + 0.005205 Calcium + 0.005205 Chloride + 0.000576 Coenzyme A + 0.0001 Co2+ + 0.133508 CTP + 0.000709 Copper + 0.09158 L-Cysteine + 0.026166 DATP + 0.027017 DCTP + 0.027017 DGTP + 0.026166 DTTP + 0.000223 Flavin adenine dinucleotide oxidized + 0.006715 Fe2+ + 0.007808 Iron (Fe3+) + 0.26316 L-Glutamine + 0.26316 L-Glutamate + 0.612638 Glycine + 0.215096 GTP + 48.6015 H2O + 0.094738 L-Histidine + 0.290529 L-Isoleucine + 0.195193 Potassium + 0.450531 L-Leucine + 0.343161 L-Lysine + 0.153686 L-Methionine + 0.008675 Magnesium + 0.000223 5,10-Methylenetetrahydrofolate + 0.000691 Manganese + 0.0001 Menaquinol 8 + 0.001831 Nicotinamide adenine dinucleotide + 0.000447 Nicotinamide adenine dinucleotide phosphate + 0.185265 L-Phenylalanine + 0.221055 L-Proline + 0.000223 Pyridoxal 5'-phosphate + 0.000223 Riboflavin C17H20N4O6 + 0.215792 L-Serine + 0.004338 Sulfate + 0.000223 5,6,7,8-Tetrahydrofolate + 0.000223 Thiamine diphosphate + 0.253687 L-Threonine + 0.056843 L-Tryptophan + 0.137896 L-Tyrosine + 0.1 Undecaprenyl-diphospho-N-acetylmuramoyl-(N-acetylglucosamine)-L-ala-D-glu-meso-2,6-diaminopimeloyl-D-ala-D-ala + 0.144104 UTP + 0.423162 L-Valine + 0.000341 Zinc => 53.95 ADP + 53.95 H+ + 53.9457 Phosphate + 0.773903 Diphosphate